L_lactis_310 (DriesClose/Validation-PaRMMoSaHN): alkane oxidation
Organism: an organism or community that the file does not name
24 reactions and 1 gene.

reaction | equation | compartment | EC | gene rule | PMID
rxn00196_c0: 2,5-dioxopentanoate:NADP+ 5-oxidoreductase | H2O + NADP + 2,5-Dioxopentanoate <=> 2 H+ + 2-Oxoglutarate + NADPH | cytosol | 1.2.1.3, 1.1.1.70 | MAHDIM_12250 | -
rxn00506_c0: Acetaldehyde:NAD+ oxidoreductase | H2O + NAD + Acetaldehyde => 2 H+ + NADH + Acetate | cytosol | 1.2.1.3, 1.1.1.70 | MAHDIM_12250 | -
rxn00653_c0: 3-aminopropanal:NAD+ oxidoreductase | 2 H+ + NADH + beta-Alanine <=> H2O + NAD + 3-Aminopropanal | cytosol | 1.2.1.3, 1.1.1.70 | MAHDIM_12250 | -
rxn01286_c0: D-Glyceraldehyde:NAD+ oxidoreductase | H2O + NAD + D-Glyceraldehyde => 2 H+ + NADH + Glycerate | cytosol | 1.2.1.3, 1.1.1.70 | MAHDIM_12250 | -
rxn01459_c0: 4-Aminobutyraldehyde:NAD+ oxidoreductase | H2O + NADP + 4-Aminobutanal => 2 H+ + NADPH + GABA | cytosol | 1.2.1.3, 1.1.1.70 | MAHDIM_12250 | -
rxn01851_c0: 4-aminobutanal:NAD+ 1-oxidoreductase | H2O + NAD + 4-Aminobutanal => 2 H+ + NADH + GABA | cytosol | 1.2.1.3, 1.1.1.70 | MAHDIM_12250 | -
rxn01937_c0: Indole-3-acetaldehyde:NAD+ oxidoreductase | H2O + NAD + Indoleacetaldehyde <=> 2 H+ + NADH + Indoleacetate | cytosol | 1.2.1.3, 1.1.1.70 | MAHDIM_12250 | -
rxn02106_c0: 2-Propyn-1-al:NAD+ oxidoreductase | H2O + NAD + 2-Propyn-1-al <=> 2 H+ + NADH + Propynoate | cytosol | 1.2.1.3, 1.1.1.70 | MAHDIM_12250 | -
rxn02122_c0: D-Glucuronolactone:NAD+ oxidoreductase | 2 H2O + NAD + Glucurone => 3 H+ + NADH + D-Glucarate | cytosol | 1.2.1.3, 1.1.1.70 | MAHDIM_12250 | -
rxn02350_c0: 4-Trimethylammoniobutanal:NAD+ 1-oxidoreductase | H2O + NAD + 4-Trimethylammoniobutanal <=> 2 H+ + NADH + gamma-butyrobetaine | cytosol | 1.2.1.3, 1.1.1.70 | MAHDIM_12250 | -
rxn02364_c0: 3,4-Dihydroxyphenylacetaldehyde:NAD+ oxidoreductase | H2O + NAD + Protocatechuatealdehyde <=> 2 H+ + NADH + Homoprotocatechuate | cytosol | 1.2.1.3, 1.1.1.70 | MAHDIM_12250 | -
rxn02729_c0: (S)-Methylmalonate semialdehyde:NAD+ oxidoreductase | H2O + NAD + 3-Oxo-2-methylpropanoate <=> 2 H+ + NADH + Methylmalonate | cytosol | 1.2.1.3, 1.1.1.70 | MAHDIM_12250 | -
rxn02853_c0: Imidazole acetaldehyde:NAD+ oxidoreductase | H2O + NAD + Imidazole acetaldehyde <=> 2 H+ + NADH + 4-Imidazoleacetate | cytosol | 1.2.1.3, 1.1.1.70 | MAHDIM_12250 | -
rxn03106_c0: 3alpha,7alpha-Dihydroxy-5beta-cholestan-26-al:NAD+ oxidoreductase | H2O + NAD + 3alpha,7alpha-Dihydroxy-5beta-cholestan-26-al <=> 2 H+ + NADH + 3alpha,7alpha-Dihydroxy-5beta-cholestanate | cytosol | 1.2.1.3, 1.1.1.70 | MAHDIM_12250 | -
rxn03335_c0: 3,4-Dihydroxymandelaldehyde:NAD+ oxidoreductase | H2O + NAD + 3,4-Dihydroxymandelaldehyde <=> 2 H+ + NADH + Dihydroxymandelic acid | cytosol | 1.2.1.3, 1.1.1.70 | MAHDIM_12250 | -
rxn03343_c0: 3-Methoxy-4-hydroxyphenylglycolaldehyde:NAD+ oxidoreductase | H2O + NAD + 3-Methoxy-4-hydroxyphenylglycolaldehyde <=> 2 H+ + NADH + Vanillylmandelic acid | cytosol | 1.2.1.3, 1.1.1.70 | MAHDIM_12250 | -
rxn03354_c0: 5-Hydroxyindoleacetaldehyde:NAD+ oxidoreductase | H2O + NAD + 5-Hydroxyindoleacetaldehyde <=> 2 H+ + NADH + 5-Hydroxyindoleacetate | cytosol | 1.2.1.3, 1.1.1.70 | MAHDIM_12250 | -
rxn03423_c0: N4-Acetylaminobutanal:NAD+ oxidoreductase | H2O + NAD + N4-Acetylaminobutanal <=> 2 H+ + NADH + 4-Acetamidobutanoate | cytosol | 1.2.1.3, 1.1.1.70 | MAHDIM_12250 | -
rxn03598_c0: Chloroacetaldehyde:NAD+ oxidoreductase | H2O + NAD + 2-Chloroethanal <=> 2 H+ + NADH + Chloroacetic acid | cytosol | 1.2.1.3, 1.1.1.70 | MAHDIM_12250 | -
rxn04234_c0: Aldehyde:NAD+ oxidoreductase | H2O + NAD + Perillaldehyde <=> 2 H+ + NADH + Perillic acid | cytosol | 1.2.1.3, 1.1.1.70 | MAHDIM_12250 | -
rxn09975_c0: 1-octanal dehydrogenase (NAD+) | H2O + NAD + octanal <=> 2 H+ + NADH + octanoate | cytosol | 1.2.1.3, 1.1.1.70 | MAHDIM_12250 | -
rxn19124_c0: fatty aldehyde dehydrogenase | H2O + NAD + 1-Octanal <=> 2 H+ + NADH + octanoate | cytosol | 1.2.1.3, 1.1.1.70 | MAHDIM_12250 | -
rxn33160_c0: 3-Butyn-1-al:NAD+ oxidoreductase | H2O + NAD + 3-Butyn-1-al <=> 2 H+ + NADH + 3-Butynoate | cytosol | 1.2.1.3, 1.1.1.70 | MAHDIM_12250 | -
rxn38862_c0: ALDEHYDE DEHYDROGENASE | H2O + NAD + 2-Oxopropanal => 2 H+ + Pyruvate + NADH | cytosol | 1.2.1.3, 1.1.1.70 | MAHDIM_12250 | -